Zymomonas mobilis ZM4 (cnapy-org/CNApy-projects): Streptomycin biosynthesis
Organism: Zymomonas mobilis
3 reactions and 2 genes.
The model file names no subsystems; reactions are grouped by the subsystem or pathway that their identifiers have in BiGG, VMH, KEGG or MetaCyc, so a group may be only a fragment of its pathway.

reaction | equation | compartment | EC | gene rule | PMID
glucokinase | ATP; Adenosine 5'-triphosphate + D-Glucose; Grape sugar; Dextrose; Glucose; D-Glucopyranose -> ADP; Adenosine 5'-diphosphate + H+;Hydron + D-Glucose 6-phosphate; Glucose 6-phosphate; Robison ester | cytoplasm | 2.7.1.2 | P21908 [ZMO0369] | -
myo-inositol-1-phosphate synthase | H+;Hydron + D-Glucose 6-phosphate; Glucose 6-phosphate; Robison ester -> 1D-myo-Inositol 3-phosphate; D-myo-Inositol 3-phosphate; myo-Inositol 3-phosphate; Inositol 3-phosphate; 1D-myo-Inositol 3-monophosphate; D-myo-Inositol 3-monophosphate; myo-Inositol 3-monophosphate; Inositol 3-monophosphate; 1L-myo-Inositol 1-phosphate; L-myo-Inositol 1-phosphate | cytoplasm | 5.5.1.4 | - | -
myo-inositol-1(or 4)- monophosphatase | H2O;Water + 1D-myo-Inositol 3-phosphate; D-myo-Inositol 3-phosphate; myo-Inositol 3-phosphate; Inositol 3-phosphate; 1D-myo-Inositol 3-monophosphate; D-myo-Inositol 3-monophosphate; myo-Inositol 3-monophosphate; Inositol 3-monophosphate; 1L-myo-Inositol 1-phosphate; L-myo-Inositol 1-phosphate -> Orthophosphate; Phosphate; Phosphoric acid; Orthophosphoric acid + H+;Hydron + myo-Inositol; D-myo-Inositol; 1D-myo-Inositol; L-myo-Inositol; 1L-myo-Inositol; meso-Inositol; Inositol; Dambose; Cyclohexitol; Meat sugar; Bios I | cytoplasm | 3.1.3.25 | Q5NQQ1 [ZMO0329] | -